Nucleotide metabolism - Pseudomonas wayambapalatensis
KEGG pathway pwy01232
Organism: Pseudomonas wayambapalatensis (Prokaryotes > Bacteria > other Gammaproteobacteria > Pseudomonas)
Derived from the reference map by orthology, which does not show that the pathway is active here.
Class: Pathway map

## Deoxyribonucleotide biosynthesis, ADP/GDP/CDP/UDP => dATP/dGTP/dCTP/dUTP (module M00053, complete in this genome)
Step 1: ADP => dADP. dADP + Thioredoxin disulfide + H2O <=> Thioredoxin + ADP (R02017, EC 1.17.4.1). Catalysed by ribonucleoside-diphosphate reductase alpha chain: HU734_019310; ribonucleoside-diphosphate reductase beta chain: HU734_019315.
Step 2: dADP <=> dATP. ATP + dADP <=> ADP + dATP (R01137, EC 2.7.4.6). Catalysed by nucleoside-diphosphate kinase: ndk (HU734_005195).
Step 3: New starting compound: GDP => dGDP. dGDP + Thioredoxin disulfide + H2O <=> GDP + Thioredoxin (R02019, EC 1.17.4.1). Catalysed by ribonucleoside-diphosphate reductase alpha chain: HU734_019310; ribonucleoside-diphosphate reductase beta chain: HU734_019315.
Step 4: dGDP <=> dGTP. ATP + dGDP <=> ADP + dGTP (R01857, EC 2.7.4.6). Catalysed by nucleoside-diphosphate kinase: ndk.
Step 5: New starting compound: CDP => dCDP. dCDP + Thioredoxin disulfide + H2O <=> Thioredoxin + CDP (R02024, EC 1.17.4.1). Catalysed by ribonucleoside-diphosphate reductase alpha chain: HU734_019310; ribonucleoside-diphosphate reductase beta chain: HU734_019315.
Step 6: dCDP <=> dCTP. ATP + dCDP <=> ADP + dCTP (R02326, EC 2.7.4.6). Catalysed by nucleoside-diphosphate kinase: ndk.
Step 7: New starting compound: UDP <=> dUDP. dUDP + Thioredoxin disulfide + H2O <=> Thioredoxin + UDP (R02018, EC 1.17.4.1). Catalysed by ribonucleoside-diphosphate reductase alpha chain: HU734_019310; ribonucleoside-diphosphate reductase beta chain: HU734_019315.
Step 8: dUDP <=> dUTP. ATP + dUDP <=> ADP + dUTP (R02331, EC 2.7.4.6). Catalysed by nucleoside-diphosphate kinase: ndk.

## Pyrimidine deoxyribonucleotide biosynthesis, UDP => dTTP (module M00938, complete in this genome)
Step 1: UDP <=> dUDP. Reaction R02018 (HU734_019310, HU734_019315), as in step 7 of module M00053.
Step 2: dUDP <=> dUTP. Reaction R02331 (ndk), as in step 8 of module M00053.
Step 3: dUTP => dUMP. dUTP + H2O <=> dUMP + Diphosphate (R02100, EC 3.6.1.23). Catalysed by dUTP diphosphatase: dut (HU734_000310).
Step 4: dUMP => dTMP. dUMP + 5,10-Methylenetetrahydrofolate <=> Dihydrofolate + dTMP (R02101, EC 2.1.1.45). Catalysed by thymidylate synthase: HU734_001910.
Step 5: dTMP => dTDP. ATP + dTMP <=> ADP + dTDP (R02094, EC 2.7.4.9). Catalysed by dTMP kinase: tmk (HU734_018190).
Step 6: dTDP <=> dTTP. ATP + dTDP <=> ADP + dTTP (R02093, EC 2.7.4.6). Catalysed by nucleoside-diphosphate kinase: ndk.

## Guanine ribonucleotide biosynthesis, IMP => GDP,GTP (module M00050, complete in this genome)
Step 1: IMP => Xanthosine 5'-phosphate. IMP + NAD+ + H2O <=> Xanthosine 5'-phosphate + NADH + H+ (R01130, EC 1.1.1.205). Catalysed by IMP dehydrogenase: guaB (HU734_020625).
Step 2: Xanthosine 5'-phosphate => GMP. ATP + Xanthosine 5'-phosphate + Ammonia <=> AMP + Diphosphate + GMP (R01230, EC 6.3.5.2). Catalysed by GMP synthase (glutamine-hydrolysing): guaA (HU734_020620). Alternatively: ATP + Xanthosine 5'-phosphate + L-Glutamine + H2O <=> AMP + Diphosphate + GMP + L-Glutamate (R01231, EC 6.3.5.2). Catalysed by GMP synthase (glutamine-hydrolysing): guaA.
Step 3: GMP <=> GDP. ATP + GMP <=> ADP + GDP (R00332, EC 2.7.4.8). Catalysed by guanylate kinase: gmk (HU734_001380).
Step 4: GDP <=> GTP. ATP + GDP <=> ADP + GTP (R00330, EC 2.7.4.6). Catalysed by nucleoside-diphosphate kinase: ndk.

## Pyrimidine ribonucleotide biosynthesis, UMP => UDP/UTP,CDP/CTP (module M00052, complete in this genome)
Step 1: UMP <=> UDP. ATP + UMP <=> ADP + UDP (R00158, EC 2.7.4.22). Catalysed by uridylate kinase: pyrH (HU734_006420).
Step 2: UDP <=> UTP. ATP + UDP <=> ADP + UTP (R00156, EC 2.7.4.6). Catalysed by nucleoside-diphosphate kinase: ndk.
Step 3: UTP => CTP. ATP + UTP + Ammonia <=> ADP + Orthophosphate + CTP (R00571, EC 6.3.4.2). Catalysed by CTP synthase: HU734_006500. Alternatively: ATP + UTP + L-Glutamine + H2O <=> ADP + Orthophosphate + CTP + L-Glutamate (R00573, EC 6.3.4.2). Catalysed by CTP synthase: HU734_006500.
Step 4: CTP <=> CDP. ATP + CDP <=> ADP + CTP (R00570, EC 2.7.4.6). Catalysed by nucleoside-diphosphate kinase: ndk.

## Adenine ribonucleotide degradation, AMP => Urate (module M00958, complete in this genome)
Step 1: AMP => IMP. Reaction R00181. No gene is listed for this step.
Step 2: IMP => Inosine. IMP + H2O <=> Inosine + Orthophosphate (R01126, EC 3.1.3.5). Catalysed by 5'-nucleotidase: HU734_010975; 5'/3'-nucleotidase: surE (HU734_006550).
Step 3: From the substrate of step 1: AMP => Adenosine. AMP + H2O <=> Adenosine + Orthophosphate (R00183, EC 3.1.3.5). Catalysed by 5'-nucleotidase: HU734_010975; 5'/3'-nucleotidase: surE.
Step 4: Adenosine => Inosine. Adenosine + H2O <=> Inosine + Ammonia (R01560, EC 3.5.4.4). Catalysed by purine-nucleoside/S-methyl-5'-thioadenosine phosphorylase / adenosine deaminase: pgeF (HU734_022050).
Step 5: Inosine <=> Hypoxanthine. Inosine + Orthophosphate <=> Hypoxanthine + alpha-D-Ribose 1-phosphate (R01863, EC 2.4.2.1). Catalysed by purine-nucleoside/S-methyl-5'-thioadenosine phosphorylase / adenosine deaminase: pgeF; purine/pyrimidine-nucleoside phosphorylase: HU734_008930.
Step 6: Hypoxanthine => Xanthine. Hypoxanthine + NAD+ + H2O <=> Xanthine + NADH + H+ (R01768, EC 1.17.1.4). Catalysed by xanthine dehydrogenase YagR molybdenum-binding subunit: HU734_013750; xanthine dehydrogenase YagS FAD-binding subunit: HU734_013755; xanthine dehydrogenase small subunit: xdhA (HU734_017785); xanthine dehydrogenase large subunit: xdhB (HU734_017790); xanthine dehydrogenase YagT iron-sulfur-binding subunit: HU734_013760.
Step 7: Xanthine => Urate. Xanthine + NAD+ + H2O <=> Urate + NADH + H+ (R02103, EC 1.17.1.4). Catalysed by xanthine dehydrogenase YagR molybdenum-binding subunit: HU734_013750; xanthine dehydrogenase YagS FAD-binding subunit: HU734_013755; xanthine dehydrogenase small subunit: xdhA; xanthine dehydrogenase large subunit: xdhB; xanthine dehydrogenase YagT iron-sulfur-binding subunit: HU734_013760.

## Adenine ribonucleotide biosynthesis, IMP => ADP,ATP (module M00049, complete in this genome)
Step 1: IMP => N6-(1,2-Dicarboxyethyl)-AMP. GTP + IMP + L-Aspartate <=> GDP + Orthophosphate + N6-(1,2-Dicarboxyethyl)-AMP (R01135, EC 6.3.4.4). Catalysed by adenylosuccinate synthase: HU734_003540.
Step 2: N6-(1,2-Dicarboxyethyl)-AMP => AMP. N6-(1,2-Dicarboxyethyl)-AMP <=> Fumarate + AMP (R01083, EC 4.3.2.2). Catalysed by adenylosuccinate lyase: purB (HU734_016510).
Step 3: AMP <=> ADP. ATP + AMP <=> 2 ADP (R00127, EC 2.7.4.3). Catalysed by adenylate kinase: adk (HU734_020165).
Step 4: ADP <=> ATP. ATP + NDP <=> ADP + Nucleoside triphosphate (R00331, EC 2.7.4.6). Catalysed by nucleoside-diphosphate kinase: ndk.

## Guanine ribonucleotide degradation, GMP => Urate (module M00959, complete in this genome)
Step 1: GMP => Guanosine. GMP + H2O <=> Guanosine + Orthophosphate (R01227, EC 3.1.3.5). Catalysed by 5'-nucleotidase: HU734_010975; 5'/3'-nucleotidase: surE.
Step 2: Guanosine <=> Guanine. Guanosine + Orthophosphate <=> Guanine + alpha-D-Ribose 1-phosphate (R02147, EC 2.4.2.1). Catalysed by purine-nucleoside/S-methyl-5'-thioadenosine phosphorylase / adenosine deaminase: pgeF; purine/pyrimidine-nucleoside phosphorylase: HU734_008930.
Step 3: Guanine => Xanthine. Guanine + H2O <=> Xanthine + Ammonia (R01676, EC 3.5.4.3). Catalysed by guanine deaminase: guaD (HU734_017800).
Step 4: Xanthine => Urate. Reaction R02103 (HU734_013750, HU734_013755, xdhA, xdhB, HU734_013760), as in step 7 of module M00958.

## Further reactions
  AMP => Adenine. AMP + H2O <=> Adenine + D-Ribose 5-phosphate (R00182, EC 3.2.2.4). Catalysed by AMP nucleosidase: amn (HU734_022865); pyrimidine/purine-5'-nucleotide nucleosidase: ppnN (HU734_012780).
  Adenine <=> AMP. AMP + Diphosphate <=> Adenine + 5-Phospho-alpha-D-ribose 1-diphosphate (R00190, EC 2.4.2.7). Catalysed by adenine phosphoribosyltransferase: HU734_008820.
  Adenine => Hypoxanthine. Adenine + H2O <=> Hypoxanthine + Ammonia (R01244, EC 3.5.4.2). Catalysed by adenine deaminase: HU734_004170.
  Hypoxanthine => IMP. IMP + Diphosphate <=> Hypoxanthine + 5-Phospho-alpha-D-ribose 1-diphosphate (R01132, EC 2.4.2.8). Catalysed by hypoxanthine phosphoribosyltransferase: HU734_021715.
  dGTP => Deoxyguanosine. dGTP + H2O <=> Deoxyguanosine + Triphosphate (R01856, EC 3.1.5.1). Catalysed by dGTPase: HU734_017460.
  dGMP => Deoxyguanosine. dGMP + H2O <=> Deoxyguanosine + Orthophosphate (R01968, EC 3.1.3.5). Catalysed by 5'-nucleotidase: HU734_010975; 5'/3'-nucleotidase: surE.
  Guanine => GMP. GMP + Diphosphate <=> Guanine + 5-Phospho-alpha-D-ribose 1-diphosphate (R01229, EC 2.4.2.22, 2.4.2.8). Catalysed by hypoxanthine phosphoribosyltransferase: HU734_021715; xanthine phosphoribosyltransferase: xpt (HU734_000205).
  dGMP <=> dGDP. ATP + dGMP <=> ADP + dGDP (R02090, EC 2.7.4.8). Catalysed by guanylate kinase: gmk.
  CMP => Cytosine. CMP + H2O <=> Cytosine + D-Ribose 5-phosphate (R00510, EC 3.2.2.10). Catalysed by pyrimidine/purine-5'-nucleotide nucleosidase: ppnN.
  Cytosine => Uracil. Cytosine + H2O <=> Uracil + Ammonia (R00974, EC 3.5.4.1). Catalysed by cytosine/creatinine deaminase: codA (HU734_010990).
  Uracil => UMP. UMP + Diphosphate <=> Uracil + 5-Phospho-alpha-D-ribose 1-diphosphate (R00966, EC 2.4.2.9). Catalysed by uracil phosphoribosyltransferase: upp (HU734_021720); pyrimidine operon attenuation protein / uracil phosphoribosyltransferase: pyrR (HU734_002955).
  UMP => Uridine. UMP + H2O <=> Uridine + Orthophosphate (R00963, EC 3.1.3.5). Catalysed by 5'-nucleotidase: HU734_010975; 5'/3'-nucleotidase: surE.
  UMP => Uracil. UMP + H2O <=> Uracil + D-Ribose 5-phosphate (R12955, EC 3.2.2.10). Catalysed by pyrimidine/purine-5'-nucleotide nucleosidase: ppnN.
  Uridine <=> Uracil. Uridine + Orthophosphate <=> Uracil + alpha-D-Ribose 1-phosphate (R01876, EC 2.4.2.2). Catalysed by purine/pyrimidine-nucleoside phosphorylase: HU734_008930.
  CMP => Cytidine. CMP + H2O <=> Cytidine + Orthophosphate (R00511, EC 3.1.3.5). Catalysed by 5'-nucleotidase: HU734_010975; 5'/3'-nucleotidase: surE.
  CMP <=> CDP. ATP + CMP <=> ADP + CDP (R00512, EC 2.7.4.25). Catalysed by CMP/dCMP kinase: cmk (HU734_007665).
  Cytidine <=> Cytosine. Cytidine + Orthophosphate <=> Cytosine + alpha-D-Ribose 1-phosphate (R02296, EC 2.4.2.2). Catalysed by purine/pyrimidine-nucleoside phosphorylase: HU734_008930.
  dUMP => dUDP. ATP + dUMP <=> ADP + dUDP (R02098, EC 2.7.4.9). Catalysed by dTMP kinase: tmk.
  dUMP => Deoxyuridine. dUMP + H2O <=> Deoxyuridine + Orthophosphate (R02102, EC 3.1.3.5). Catalysed by 5'-nucleotidase: HU734_010975; 5'/3'-nucleotidase: surE.
  dCMP => Deoxycytidine. dCMP + H2O <=> Deoxycytidine + Orthophosphate (R01664, EC 3.1.3.5). Catalysed by 5'-nucleotidase: HU734_010975; 5'/3'-nucleotidase: surE.
  dCMP <=> dCDP. ATP + dCMP <=> ADP + dCDP (R01665, EC 2.7.4.25). Catalysed by CMP/dCMP kinase: cmk.
  dCTP => dUTP. dCTP + H2O <=> dUTP + Ammonia (R02325, EC 3.5.4.13). Catalysed by dCTP deaminase: dcd (HU734_019700).
  dTMP => Thymidine. dTMP + H2O <=> Thymidine + Orthophosphate (R01569, EC 3.1.3.5). Catalysed by 5'-nucleotidase: HU734_010975; 5'/3'-nucleotidase: surE.
  dTMP => Thymine. dTMP + H2O <=> Thymine + 2-Deoxy-D-ribose 1-phosphate (R12956, EC 3.2.2.10). Catalysed by pyrimidine/purine-5'-nucleotide nucleosidase: ppnN.
  Thymidine <=> Thymine. Thymidine + Orthophosphate <=> Thymine + 2-Deoxy-D-ribose 1-phosphate (R01570, EC 2.4.2.2). Catalysed by purine/pyrimidine-nucleoside phosphorylase: HU734_008930.
  dTTP => dTMP. dTTP + H2O <=> dTMP + Diphosphate (R11323, EC 3.6.1.9, 3.6.1.-). Catalysed by nucleoside triphosphate diphosphatase: mazG (HU734_019180); nucleoside triphosphate pyrophosphatase: HU734_021060.
  Adenosine <=> Adenine. Adenosine + Orthophosphate <=> Adenine + alpha-D-Ribose 1-phosphate (R01561, EC 2.4.2.1). Catalysed by purine-nucleoside/S-methyl-5'-thioadenosine phosphorylase / adenosine deaminase: pgeF; purine/pyrimidine-nucleoside phosphorylase: HU734_008930.
  Xanthine => Xanthosine 5'-phosphate. Xanthosine 5'-phosphate + Diphosphate <=> Xanthine + 5-Phospho-alpha-D-ribose 1-diphosphate (R02142, EC 2.4.2.22, 2.4.2.8). Catalysed by hypoxanthine phosphoribosyltransferase: HU734_021715; xanthine phosphoribosyltransferase: xpt.
  Xanthosine 5'-phosphate => Xanthosine. Xanthosine 5'-phosphate + H2O <=> Xanthosine + Orthophosphate (R02719, EC 3.1.3.5). Catalysed by 5'-nucleotidase: HU734_010975; 5'/3'-nucleotidase: surE.
  Xanthosine <=> Xanthine. Xanthosine + Orthophosphate <=> Xanthine + alpha-D-Ribose 1-phosphate (R02297, EC 2.4.2.1). Catalysed by purine/pyrimidine-nucleoside phosphorylase: HU734_008930.
  ATP => AMP. ATP + H2O <=> AMP + Diphosphate (R00087, EC 3.6.1.9). Catalysed by nucleoside triphosphate diphosphatase: mazG.
  GTP => GMP. GTP + H2O <=> GMP + Diphosphate (R00426, EC 3.6.1.9). Catalysed by nucleoside triphosphate diphosphatase: mazG.
  UTP => UMP. UTP + H2O <=> UMP + Diphosphate (R00662, EC 3.6.1.9, 3.6.1.-). Catalysed by nucleoside triphosphate diphosphatase: mazG; nucleoside triphosphate pyrophosphatase: HU734_021060; UTP pyrophosphatase: HU734_003195.
  CTP => CMP. CTP + H2O <=> CMP + Diphosphate (R00515, EC 3.6.1.9, 3.6.1.-). Catalysed by nucleoside triphosphate diphosphatase: mazG; nucleoside triphosphate pyrophosphatase: HU734_021060.
  XTP => Xanthosine 5'-phosphate. XTP + H2O <=> Xanthosine 5'-phosphate + Diphosphate (R02720, EC 3.6.1.66). Catalysed by XTP/dITP diphosphohydrolase: rdgB (HU734_002115).
  dIDP <=> dITP. ATP + dIDP <=> ADP + dITP (R03530, EC 2.7.4.6). Catalysed by nucleoside-diphosphate kinase: ndk.
  dITP => 2'-Deoxyinosine 5'-phosphate. dITP + H2O <=> 2'-Deoxyinosine 5'-phosphate + Diphosphate (R03531, EC 3.6.1.66). Catalysed by XTP/dITP diphosphohydrolase: rdgB.
  2'-Deoxyinosine 5'-phosphate => Deoxyinosine. 2'-Deoxyinosine 5'-phosphate + H2O <=> Deoxyinosine + Orthophosphate (R12958, EC 3.1.3.5). Catalysed by 5'-nucleotidase: HU734_010975; 5'/3'-nucleotidase: surE.
  IDP <=> ITP. ATP + IDP <=> ADP + ITP (R00722, EC 2.7.4.6). Catalysed by nucleoside-diphosphate kinase: ndk.
  dAMP <=> dADP. ATP + dAMP <=> ADP + dADP (R01547, EC 2.7.4.3). Catalysed by adenylate kinase: adk.
  dAMP => Deoxyadenosine. dAMP + H2O <=> Deoxyadenosine + Orthophosphate (R02088, EC 3.1.3.5). Catalysed by 5'-nucleotidase: HU734_010975; 5'/3'-nucleotidase: surE.

## Modules complete in this genome
  Adenine ribonucleotide biosynthesis, IMP => ADP,ATP (M00049)
  Guanine ribonucleotide biosynthesis, IMP => GDP,GTP (M00050)
  Pyrimidine ribonucleotide biosynthesis, UMP => UDP/UTP,CDP/CTP (M00052)
  Deoxyribonucleotide biosynthesis, ADP/GDP/CDP/UDP => dATP/dGTP/dCTP/dUTP (M00053)
  Pyrimidine deoxyribonucleotide biosynthesis, UDP => dTTP (M00938)
  Guanine ribonucleotide degradation, GMP => Urate (M00959)
  Adenine ribonucleotide degradation, AMP => Urate (M00958)
